cl2_transposed_filled_constrained (YahyaFarooqi/AntiGEM): genome-scale metabolic model of Bacillus subtilis subsp. subtilis str. 168
File cl2_transposed_filled_constrained.xml in the GitHub repository YahyaFarooqi/AntiGEM.

The model has 343 reactions, 352 metabolites and 340 genes. Metabolites by compartment: cytosol 330, extracellular space 22.
The model file names no subsystems; reactions are grouped by the subsystem or pathway that their identifiers have in BiGG, VMH, KEGG or MetaCyc, so a group may be only a fragment of its pathway.

Subsystems (reactions, genes):
- Lipids: 28, 21
- Nucleotide Salvage Pathway: 24, 19
- Cofactor and Prosthetic Group Biosynthesis: 24, 24
- Exchange and demand reactions: 18, 0
- Membrane Lipid Metabolism: 17, 10
- Cell Envelope Biosynthesis: 17, 18
- Purine and Pyrimidine Biosynthesis: 16, 15
- Valine, leucine, and isoleucine metabolism: 15, 14
- Transport: 12, 16
- Tyrosine, Tryptophan, and Phenylalanine Metabolism: 12, 13
- Arginine and proline metabolism: 11, 16
- Amino acids and related molecules: 10, 10
- Threonine and Lysine Metabolism: 9, 11
- Cell wall: 9, 13
- Folate Metabolism: 8, 10
- Transport, extracellular: 8, 6
- Glycolysis / Gluconeogenesis: 7, 11
- Citric Acid Cycle: 7, 12
- Methionine Metabolism: 7, 6
- Fatty acid synthesis: 7, 9
- Histidine metabolism: 6, 6
- Pentose phosphate pathway: 6, 5
- Fatty Acid Degradation: 5, 9
- Alternate Carbon Metabolism: 5, 4
- Alanine and Aspartate Metabolism: 4, 6
- Glycine and Serine Metabolism: 4, 4
- Membrane bioenergetics: 3, 10
- Nucleotides and nucleic acids: 3, 5
- Valine, leucine and isoleucine degradation: 3, 4
- Pyruvate metabolism: 2, 2
- Coenzymes and prosthetic groups: 2, 2
- Biomass and maintenance functions: 2, 0
- Oxidative Phosphorylation: 2, 12
- Nucleotide Metabolism: 2, 2
- Purine metabolism: 2, 2
- Terpenoid backbone biosynthesis: 2, 0
- Teichoic acid biosynthesis: 2, 3
- Glutamate metabolism: 2, 3
- Glyoxylate and dicarboxylate metabolism: 2, 4
- Anaplerotic Reactions: 2, 2
- Ubiquinone and other terpenoid-quinone biosynthesis: 1, 1
- Carbohydrate Metabolism: 1, 1
- Sulfur metabolism: 1, 1
- Alternate Carbon, Butanediol Metabolism: 1, 7
- Purine metabolism (De novo): 1, 2
- Glycerolipid metabolism: 1, 2
- ROS Detoxification: 1, 3
- Cholesterol metabolism: 1, 0
- Folate biosynthesis: 1, 1
- Butanoate metabolism: 1, 0
- Glycerophospholipid metabolism: 1, 1
- Pyrimidine metabolism: 1, 1
- Nucleotides: 1, 1
- Carbohydrates and related molecules: 1, 3
- Phosphate and sulfur: 1, 2
- Aminosugars metabolism: 1, 2

Biomass reaction B subtilis biomass  demand: 0.000367 10-Formyltetrahydrofolate + 0.266902 L-Alanine + 0.00467 AMP + 0.193021 L-Arginine + 0.147987 L-Asparagine + 0.148014 L-Aspartate + 105.053 ATP + 0.003205 Calcium + 5e-06 Cardiolipin B subtilis + 0.000251 CDP + 0.001042 CMP + 0.038902 CTP + 0.05699 L-Cysteine + 0.00011 Diglucosyl 1 2 diacylglycerol + 0.022982 DATP + 0.01738 DCTP + 0.017398 DGTP + 0.022899 DTTP + 0.00345 Iron (Fe3+) + 0.00018 GDP + 0.260335 L-Glutamine + 0.260378 L-Glutamate + 0.408288 Glycine + 0.000503 GMP + 0.003624 Glycerol teichoic acid n45 unlinked unsubstituted + 0.002347 Glycerol teichoic acid n45 unlinked D ala substituted + 0.001819 Glycerol teichoic acid n45 unlinked glucose substituted + 0.062667 GTP + 105 H2O + 0.081739 L-Histidine + 0.269905 L-Isoleucine + 0.706312 Potassium + 0.346445 L-Leucine + 7e-06 Lipoteichoic acid n24 linked glucose substituted + 6e-06 Lipoteichoic acid n24 linked N acetyl D glucosamine + 1.8e-05 Lipoteichoic acid n24 linked D alanine substituted + 1.5e-05 Lipoteichoic acid n24 linked unsubstituted + 0.323093 L-Lysine + 2.2e-05 Lysylphophatidylglycerol + 8.6e-05 Monoglucosyl 1 2 diacylglycerol + 0.113326 L-Methionine + 0.101714 Magnesium + 0.000266 Menaquinol 7 + 0.016164 Nicotinamide adenine dinucleotide + 0.000934 Nicotinamide adenine dinucleotide phosphate + 0.000216 Nicotinamide adenine dinucleotide phosphate - reduced + 0.101817 Peptidoglycan subunit of Bacillus subtilis + 0.000176 Phosphatidylglycerol B subtils + 0.175939 L-Phenylalanine + 0.000918 Diphosphate + 0.160642 L-Proline + 0.00056 Phosphatidylethanolamine B subtilis + 0.216213 L-Serine + 6.6e-05 Triglucosyl 1 2 diacylglycerol + 0.003112 Minor teichoic acid acetylgalactosamine glucose phosphate n30 + 0.186317 L-Threonine + 0.054336 L-Tryptophan + 0.110824 L-Tyrosine + 0.041501 UTP + 0.306734 L-Valine => 104.997 ADP + 105 H+ + 104.986 Phosphate